Lactobacillus paracasei subsp. paracasei Lpp122 (Tjmoutinho/Lactobacillus), a genome-scale metabolic model of Lacticaseibacillus paracasei subsp. paracasei Lpp122: subsystems with one or two reactions
The model file names no subsystems; reactions are grouped by the subsystem or pathway that their identifiers have in BiGG, VMH, KEGG or MetaCyc, so a group may be only a fragment of its pathway.

Biosynthesis of siderophore group nonribosomal peptides
- H2O + Isochorismate => Pyruvate + 2,3-Dihydroxy-2,3-dihydrobenzoate in the cytosol. Isochorismate pyruvate-hydrolase (EC 3.3.2.1), encoded by 1256218_._3_._peg_._2655.

Limonene and pinene degradation
- H2O + NAD + trans-2-Methyl-5-isopropylhexa-2,5-dienal <=> NADH + 2 H+ + trans-2-Methyl-5-isopropylhexa-2,5-dienoic acid in the cytosol. trans-2-Methyl-5-isopropylhexa-2,5-dienal dehydrogenase (EC 1.2.1.-), encoded by 1256218_._3_._peg_._2341.
- H2O + NAD + cis-2-Methyl-5-isopropylhexa-2,5-dienal <=> NADH + 2 H+ + cis-2-Methyl-5-isopropylhexa-2,5-dienoic acid in the cytosol. cis-2-Methyl-5-isopropylhexa-2,5-dienal dehydrogenase (EC 1.2.1.-), encoded by 1256218_._3_._peg_._2341.

S-adenosyl-L-methionine cycle I
- S-Ribosylhomocysteine => Homocysteine + 4-5-dihydroxy-2-3-pentanedione in the cytosol. S-ribosylhomocysteine lyase (EC 4.4.1.21), encoded by 1256218_._3_._peg_._2135.

superpathway of purines degradation in plants
- H2O + H+ + Guanosine <=> NH3 + Xanthosine in the cytosol. Guanosine aminohydrolase (EC 3.5.4.15), encoded by 1256218_._3_._peg_._258.

glycerol-3-phosphate to cytochrome bo oxidase electron transfer
- Glycerol-3-phosphate + Ubiquinone-8 => Glycerone-phosphate + Ubiquinol-8 in the cytosol. sn-glycerol 3-phosphate:ubiquinone-8 oxidoreductase (EC 1.1.5.3, 1.1.99.5), encoded by 1256218_._3_._peg_._723.
- Glycerol-3-phosphate + 2-Demethylmenaquinone 8 <=> Glycerone-phosphate + 2-Demethylmenaquinol 8 in the cytosol. anaerobic glycerol-3-phosphate dehydrogenase (EC 1.1.5.3, 1.1.99.5), encoded by 1256218_._3_._peg_._723.

superpathway of (Kdo)2-lipid A biosynthesis
- D-Arabinose5-phosphate <=> D-Ribulose5-phosphate in the cytosol. D-arabinose-5-phosphate aldose-ketose-isomerase (EC 5.3.1.13), encoded by 1256218_._3_._peg_._2290.

(aminomethyl)phosphonate degradation
- H2O + PPi => 2 Phosphate + H+ in the cytosol. diphosphate phosphohydrolase (EC 3.6.1.1), encoded by 1256218_._3_._peg_._274 or 1256218_._3_._peg_._2324.

Phosphonate and phosphinate metabolism
- CTP + Ciliatine <=> PPi + H+ + CMPciliatine in the cytosol. CTP:ethanolamine-phosphate cytidylyltransferase (EC 2.7.7.14), encoded by 1256218_._3_._peg_._128.

2-deoxy-D-glucose 6-phosphate degradation
- NAD + 2-Deoxy-D-gluconate <=> NADH + H+ + 3-Dehydro-2-deoxy-D-gluconate in the cytosol. 2-deoxy-D-gluconate 3-dehydrogenase (EC 1.1.1.125), encoded by 1256218_._3_._peg_._2289.

pyruvate fermentation to opines
- H2O + NAD + beta-Alanopine <=> NADH + Pyruvate + H+ + beta-Alanine in the cytosol. N-(D-1-carboxyethyl)-beta-alanine:NAD+ oxidoreductase (beta-alanine-forming) (EC 1.5.1.26), encoded by 1256218_._3_._peg_._300.

Phenylalanine metabolism
- NAD + CoA + Acetaldehyde <=> NADH + Acetyl-CoA + H+ in the cytosol. acetaldehyde:NAD+ oxidoreductase (CoA-acetylating) (EC 1.2.1.10), encoded by 1256218_._3_._peg_._1909.
- 2-Oxoglutarate + L-Phenylalanine <=> L-Glutamate + Phenylpyruvate in the cytosol. L-Phenylalanine:2-oxoglutarate aminotransferase (EC 2.6.1.1, 2.6.1.5, 2.6.1.57), encoded by (1256218_._3_._peg_._2365 or 1256218_._3_._peg_._2705) or (1256218_._3_._peg_._250 or 1256218_._3_._peg_._260).

Fatty Acid Degradation
- 2 Acetyl-CoA <=> CoA + Acetoacetyl-CoA in the cytosol. Acetyl-CoA:acetyl-CoA C-acetyltransferase (EC 2.3.1.9), encoded by 1256218_._3_._peg_._1289 or 1256218_._3_._peg_._1289.
- NAD + 1-Alcohol <=> NADH + H+ + RCHO in the cytosol. primary_alcohol:NAD+ oxidoreductase (EC 1.1.1.1, 1.1.1.71), encoded by 1256218_._3_._peg_._1909 or 1256218_._3_._peg_._939.

Steroid biosynthesis
- S-Adenosyl-L-methionine + Cycloartenol <=> S-Adenosyl-homocysteine + H+ + 24-Methylenecycloartanol in the cytosol. rxn07312 (EC 2.1.1.41), encoded by 1256218_._3_._peg_._301.
- S-Adenosyl-L-methionine + Zymosterol <=> S-Adenosyl-homocysteine + H+ + Fecosterol in the cytosol. S-Adenosyl-L-methionine:zymosterol C-methyltransferase (EC 2.1.1.41), encoded by 1256218_._3_._peg_._301.

Sphingolipid metabolism
- H2O + Sphingomyelin <=> H+ + Ceramide + Phosphocholine in the cytosol. Sphingomyelin cholinephosphohydrolase (EC 3.1.4.12), encoded by 1256218_._3_._peg_._328.
- Neu5Ac + Cerebroside <=> H2O + GM4 in the cytosol. Acylneuraminyl hydrolase (EC 3.2.1.18), encoded by 1256218_._3_._peg_._1046 or 1256218_._3_._peg_._1817.

fructan biosynthesis
- 2 Sucrose <=> D-Glucose + 1F-beta-D-Fructosylsucrose in the cytosol. sucrose:sucrose 1'-beta-D-fructosyltransferase (EC 2.4.1.99), encoded by 1256218_._3_._peg_._1307 or 1256218_._3_._peg_._2036.

glycerol degradation I
- Glycerol [cytosol] <=> Glycerol [extracellular]. glycerol transport in/out via diffusion reversible, encoded by 1256218_._3_._peg_._1856 or 1256218_._3_._peg_._722.

citrate lyase activation
- ATP + Dephospho-CoA <=> Adenine + 2'-(5''-triphosphoribosyl)-3'-dephospho-CoA in the cytosol. ATP:3'-dephospho-CoA 5-triphosphoribosyltransferase (EC 2.4.2.52, 2.7.8.25), encoded by 1256218_._3_._peg_._1666.

Clavulanic acid biosynthesis
- L-Arginine + Glyceraldehyde3-phosphate <=> Phosphate + H+ + L-N2-(2-Carboxyethyl)arginine in the cytosol. rxn03762 (EC 2.5.1.66), encoded by 1256218_._3_._peg_._466.

Synthesis and degradation of ketone bodies
- H2O + Acetyl-CoA + Acetoacetyl-CoA => CoA + H+ + HMG-CoA in the cytosol. acetyl-CoA:acetoacetyl-CoA C-acetyltransferase (thioester-hydrolysing, carboxymethyl-forming) (EC 2.3.3.10, 4.1.3.5), encoded by 1256218_._3_._peg_._1287.

Arachidonic acid metabolism
- 2 GSH + 15(S)-HPETE <=> H2O + Oxidized glutathione + 15(S)-HETE in the cytosol. Glutathione: 15-HPETE oxidoreductase (EC 1.11.1.9), encoded by 1256218_._3_._peg_._1589.
- 2 GSH + 5(S)-HPETE <=> H2O + Oxidized glutathione + 5-HETE in the cytosol. Glutathione: 5-HPETE oxidoreductase (EC 1.11.1.9), encoded by 1256218_._3_._peg_._1589.

Ether lipid metabolism
- CMP + 2 H+ + Plasmenylethanolamine <=> CDPethanolamine + 1-Alkenyl-2-acylglycerol in the cytosol. rxn07261 (EC 2.7.8.1), encoded by 1256218_._3_._peg_._543.
- CDPethanolamine + 1-Alkyl-2-acylglycerol <=> CMP + 2 H+ + 1-Alkyl-2-acylglycerophosphoethanolamine in the cytosol. CDPethanolamine:1-alkyl-2-acylglycerol ethanolaminephosphotransferase (EC 2.7.8.1), encoded by 1256218_._3_._peg_._543.

Lipoic acid metabolism
- ATP + Lipoate <=> PPi + Lipoyl-AMP in the cytosol. ATP:lipoate adenylyltransferase (EC 2.7.7.63), encoded by 1256218_._3_._peg_._1206.

succinoglycan biosynthesis
- UDP-galactose + Undecaprenylphosphate <=> UMP + alpha-D-Galactosyl-diphosphoundecaprenol in the cytosol. UDP galactose:undecaprenyl-phosphate galactose phosphotransferase (EC 2.7.8.6), encoded by 1256218_._3_._peg_._2349 or 1256218_._3_._peg_._2887.

Selenocompound metabolism
- H+ + Selenophosphate + L-Seryl-tRNA(Sec) <=> Phosphate + L-Selenocysteinyl-tRNA(Sec) in the cytosol. selenophosphate:L-seryl-tRNASec selenium transferase (EC 2.9.1.1), encoded by 1256218_._3_._peg_._134 or 1256218_._3_._peg_._1770.

superoxide radicals degradation
- 2 H+ + 2 O2- => O2 + H2O2 in the cytosol. Superoxide:superoxide oxidoreductase (EC 1.15.1.1), encoded by 1256218_._3_._peg_._1227.

Polycyclic aromatic hydrocarbon degradation
- H2O + NAD + 1-Hydroxy-2-naphthaldehyde <=> NADH + 2 H+ + 1-Hydroxy-2-naphthoate in the cytosol. rxn03921 (EC 1.2.1.-), encoded by 1256218_._3_._peg_._2341.
- H2O + NAD + o-Formylbenzoic acid <=> NADH + 2 H+ + Phthalate in the cytosol. 2-formylbenzoate:NAD+ oxidoreductase (EC 1.2.1.78), encoded by 1256218_._3_._peg_._2341.

Lysine degradation
- 2-Oxo-6-aminocaproate => H2O + H+ + delta1-Piperideine-2-carboxylate in the cytosol. 6-Amino-2-oxohexanoate cyclation, no gene assigned.
- H2O + NADP + Lysopine <=> NADPH + Pyruvate + L-Lysine + H+ in the cytosol. N2-(D-1-carboxylethyl)-L-lysine:NADP+ oxidoreductase (L-lysine-forming) (EC 1.5.1.16), encoded by 1256218_._3_._peg_._1310.

Flavone and flavonol biosynthesis
- S-Adenosyl-L-methionine + Apigenin <=> S-Adenosyl-homocysteine + H+ + Acacetin in the cytosol. S-Adenosyl-L-methionine:5,7,4'-trihydroxyflavone 4'-O-methyltransferase (EC 2.1.1.75), encoded by 1256218_._3_._peg_._1424.

rubber biosynthesis
- Isopentenyldiphosphate + Farnesyldiphosphate => PPi + H+ + trans,trans,cis-Geranylgeranyl diphosphate in the cytosol. Farnesyl diphosphate:Isopentenyl diphosphate farnesyl cistransferase (EC 2.5.1.-), encoded by 1256218_._3_._peg_._21.

Nitrogen metabolism
- H2O + NADP + Nitrite <=> NADPH + H+ + Nitrate in the cytosol. nitrite:NADP+ oxidoreductase (EC 1.7.1.2, 1.7.1.3), encoded by 1256218_._3_._peg_._1468.

sophoraflavanone G biosynthesis
- DMAPP + Leachianone G <=> PPi + H+ + Sophoraflavanone G in the cytosol. dimethylallyl-diphosphate:leachianone-G 2''-dimethylallyltransferase (EC 2.5.1.71), encoded by 1256218_._3_._peg_._98.

glycerol degradation V
- Phosphoenolpyruvate + Glycerone <=> Pyruvate + Glycerone-phosphate in the cytosol. Phosphoenolpyruvate:glycerone phosphotransferase (EC 2.7.1.121), encoded by 1256218_._3_._peg_._1019 or 1256218_._3_._peg_._1019 or 1256218_._3_._peg_._1020 or 1256218_._3_._peg_._1021.

heterolactic fermentation
- NAD + 6-Phospho-D-gluconate <=> NADH + CO2 + D-Ribulose5-phosphate in the cytosol. rxn11040 (EC 1.1.1.343, 1.1.1.44), encoded by 1256218_._3_._peg_._1167 or 1256218_._3_._peg_._122.

ATP biosynthesis
- ADP [cytosol] + Phosphate [cytosol] + 4 H+ [extracellular] <=> H2O [cytosol] + ATP [cytosol] + 3 H+ [cytosol]. F(1)-ATPase (EC 3.6.3.14, 7.1.2.2), encoded by 1256218_._3_._peg_._1670 and 1256218_._3_._peg_._1671 and 1256218_._3_._peg_._1672 and 1256218_._3_._peg_._1673 and 1256218_._3_._peg_._1674.

D-Alanine metabolism
- L-Alanine <=> D-Alanine in the cytosol. alanine racemase (EC 5.1.1.1), encoded by 1256218_._3_._peg_._478 or 1256218_._3_._peg_._1164.
- ATP + 2 D-Alanine => ADP + Phosphate + H+ + Ala-Ala in the cytosol. D-AlanineD-Alanine ligase (ADP-forming) (EC 6.3.2.4), no gene assigned.

Lipopolysaccharide biosynthesis
- CTP + KDO => PPi + H+ + CMP-KDO in the cytosol. CTP:3-deoxy-D-manno-octulosonate cytidylyltransferase (EC 2.7.7.38), encoded by 1256218_._3_._peg_._20.

superpathway of methylglyoxal degradation
- D-Lactate + Ubiquinone-8 => Pyruvate + Ubiquinol-8 in the cytosol. D-lactate dehydrogenase (EC 1.1.-.-, 1.1.2.4, 1.1.5.-), encoded by 1256218_._3_._peg_._2391 or 1256218_._3_._peg_._2704 or 1256218_._3_._peg_._2863.

dibenzothiophene desulfurization
- H2O + 2'-Hydroxybiphenyl-2-sulfinate <=> Sulfite + 2-Biphenylol in the cytosol. 2'-hydroxybiphenyl-2-sulfinate sulfohydrolase (EC 3.13.1.3), encoded by 1256218_._3_._peg_._1375 or 1256218_._3_._peg_._1521 or 1256218_._3_._peg_._2194.

Carotenoid biosynthesis
- Violaxanthin <=> Neoxanthin in the cytosol. violaxanthin-neoxanthin isomerase (epoxide-opening) (EC 5.3.99.9), encoded by 1256218_._3_._peg_._1396 or 1256218_._3_._peg_._1702.
- 9'-cis-Neoxanthin <=> 9-cis-Violaxanthin in the cytosol. violaxanthin-neoxanthin isomerase (epoxide-opening) (EC 5.3.99.9), encoded by 1256218_._3_._peg_._1396 or 1256218_._3_._peg_._1702.

Cyanoamino acid metabolism
- (Z)-Phenylacetaldehyde oxime <=> H2O + Benzyl cyanide in the cytosol. (Z)-phenylacetaldehyde-oxime hydro-lyase (EC 4.99.1.7), encoded by 1256218_._3_._peg_._478.

ophiobolin F biosynthesis
- Isopentenyldiphosphate + Geranylgeranyl diphosphate => PPi + H+ + pendp in the cytosol. geranylgeranyl-diphosphate:isopentenyl-diphosphate transtransferase (EC 2.5.1.81), encoded by (1256218_._3_._peg_._1497 or 1256218_._3_._peg_._2713) or 1256218_._3_._peg_._1496.

Metabolism of xenobiotics by cytochrome P450
- NADH + H+ + Chloral hydrate <=> H2O + NAD + Trichloroethanol in the cytosol. Trichloroethanol:NAD+ oxidoreductase (EC 1.1.1.1), encoded by 1256218_._3_._peg_._1909 or 1256218_._3_._peg_._939.

Glycosphingolipid biosynthesis - ganglio series
- CMP-N-acetylneuraminate + GM3 <=> CMP + H+ + GD3 in the cytosol. CMP-N-acetylneuraminate:alpha-N-acetylneuraminyl-2,3-beta-D-galactoside alpha-2,8-N-acetylneuraminyltransferase (EC 2.4.99.8), encoded by 1256218_._3_._peg_._79.

Benzoate degradation
- H+ + 4-Carboxymuconolactone => CO2 + 3-oxoadipate-enol-lactone in the cytosol. 4-Carboxymuconolactone carboxy-lyase (EC 4.1.1.44), encoded by 1256218_._3_._peg_._1071 or 1256218_._3_._peg_._1072.
- H2O + NADP + CO2 + Quinol => NADPH + O2 + 2 H+ + 4-Hydroxybenzoate in the cytosol. 4-hydroxybenzoate,NADPH:oxygen oxidoreductase (1-hydroxylating, decarboxylating) (EC 1.14.13.64), no gene assigned.

long-chain fatty acid activation
- ATP + CoA + ocdca => PPi + AMP + H+ + strcoa in the cytosol. acyl-coenzyme A ligase (EC 6.2.1.3), encoded by 1256218_._3_._peg_._2152.
- ATP + CoA + Myristic acid => PPi + AMP + H+ + Myristoyl-CoA in the cytosol. acyl-coenzyme A ligase (EC 6.2.1.3), encoded by 1256218_._3_._peg_._2152.

vicianin bioactivation
- Mandelonitrile + Vicianose <=> H2O + (R)-Vicianin in the cytosol. rxn02604 (EC 3.2.1.119), encoded by 1256218_._3_._peg_._2774.

L-lysine biosynthesis V
- NADPH + H+ + N2-Acetyl-L-aminoadipyl-delta-phosphate => NADP + Phosphate + N2-Acetyl-L-aminoadipate semialdehyde in the cytosol. rxn04658 (EC 1.2.1.-), encoded by 1256218_._3_._peg_._2341.

superpathway of cytosolic glycolysis (plants), pyruvate dehydrogenase and TCA cycle
- NAD + CoA + 2-Oxoglutarate <=> NADH + CO2 + Succinyl-CoA in the cytosol. 2-Oxoglutarate dehydrogenase complex (EC 1.2.1.M9, 1.2.4.2, 1.8.1.4), encoded by 1256218_._3_._peg_._1032.

Drug metabolism - other enzymes
- PRPP + 5-FU <=> PPi + 5-Fluorouridine monophosphate in the cytosol. 5-fluorouridine monophosphate:diphosphate phospho-alpha-D-ribosyl-transferase (EC 2.4.2.10), encoded by 1256218_._3_._peg_._192.
- H2O + H+ + 5'-Deoxy-5-fluorocytidine <=> NH3 + Doxifluridine in the cytosol. 5'-deoxy-5-fluorocytidine aminohydrolase (EC 3.5.4.5), encoded by 1256218_._3_._peg_._82.

C5-Branched dibasic acid metabolism
- CO2 + 2-Oxobutyrate <=> H+ + Methyloxaloacetate in the cytosol. methyloxaloacetate carboxy-lyase (2-oxobutanoate-forming) (EC 4.1.1.3), encoded by 1256218_._3_._peg_._1186.
- L-Citramalyl-CoA <=> H2O + Itaconyl-CoA in the cytosol. (3S)-citramalyl-CoA hydro-lyase (itaconyl-CoA-forming) (EC 4.2.1.56), encoded by 1256218_._3_._peg_._376.

Tyrosine metabolism
- O2 + 2 p-hydroxyphenylpyruvate <=> 2 CO2 + 2 4-Hydroxyphenylacetate in the cytosol. 4-Hydroxyphenylpyruvate:oxygen oxidoreductase (decarboxylating) (EC 1.2.3.13), encoded by 1256218_._3_._peg_._1284 or 1256218_._3_._peg_._1387.
- NAD + 3,4-Dihydroxyphenylethyleneglycol <=> NADH + H+ + 3,4-Dihydroxymandelaldehyde in the cytosol. 3,4-Dihydroxyphenylethyleneglycol:NAD+ oxidoreductase (EC 1.1.1.1), encoded by 1256218_._3_._peg_._1909 or 1256218_._3_._peg_._939.

sedoheptulose bisphosphate bypass
- ATP + Sedoheptulose7-phosphate <=> ADP + H+ + Sedoheptulose 1,7-bisphosphate in the cytosol. ATP:Sedoheptulose 7-phosphate 1-phosphotransferase (EC 2.7.1.11), encoded by 1256218_._3_._peg_._324 or 1256218_._3_._peg_._1080.

Polyketide sugar unit biosynthesis
- dTDP-4-amino-4,6-dideoxy-D-glucose <=> NH3 + dTDP-3-oxo-4,6-dideoxy-D-glucose in the cytosol. dTDP-4-amino-4,6-dideoxy-D-glucose ammonia-lyase(dTDP-3-oxo-4,6-dideoxy-D-glucose-forming) (EC 4.3.1.-), encoded by 1256218_._3_._peg_._2832.

pentose phosphate pathway (oxidative branch) I
- NADP + D-glucose-6-phosphate <=> NADPH + H+ + 6-phospho-D-glucono-1-5-lactone in the cytosol. D-glucose-6-phosphate:NADP+ 1-oxidoreductase (EC 1.1.1.363, 1.1.1.49), encoded by 1256218_._3_._peg_._1907.

2'-deoxymugineic acid phytosiderophore biosynthesis
- 3 S-Adenosyl-L-methionine <=> 4 H+ + 3 5-Methylthioadenosine + Nicotianamine in the cytosol. S-adenosyl-L-methionine:S-adenosyl-L-methionine 3-amino-3-carboxypropyltransferase (EC 2.5.1.43), encoded by 1256218_._3_._peg_._1738.

superpathway of pentose and pentitol degradation
- D-Arabinonate <=> H2O + 2-Dehydro-3-deoxy-D-xylonate in the cytosol. D-Arabinonate hydro-lyase (EC 4.2.1.5), encoded by 1256218_._3_._peg_._1016.

superpathway of chorismate metabolism
- 1-4-Dihydroxy-2-naphthoate + Farnesylfarnesylgeraniol => CO2 + PPi + 2-Demethylmenaquinol 8 in the cytosol. 1,4-dihydroxy-2-naphthoate octaprenyltransferase (EC 2.5.1.74), no gene assigned.
- S-Adenosyl-L-methionine + 2-Demethylmenaquinol 8 => S-Adenosyl-homocysteine + H+ + Menaquinol 8 in the cytosol. S-adenosylmethione:2-demthylmenaquinole methyltransferase (menaquinone 8) (EC 2.1.1.163), no gene assigned.

enterobacterial common antigen biosynthesis
- UDP-N-acetylglucosamine + Undecaprenylphosphate => UMP + Undecaprenyl diphospho N-acetyl-glucosamine in the cytosol. UDP-N-acetyl-D-glucosamine:undecaprenyl-phosphate N-acetyl-D-glucosamine phosphotransferase (EC 2.7.8.33), no gene assigned.

poly(ribitol phosphate) wall teichoic acid biosynthesis I (B. subtilis)
- UDP-N-acetyl-D-mannosamine + Undecaprenyl diphospho N-acetyl-glucosamine => UDP + N-Acetyl-beta-D-mannosaminyl-1,4-N-acetyl-D- glucosaminyldiphosphoundecaprenol in the cytosol. UDP-N-acetyl-D-mannosamine:N-acetyl-beta-D-glucosaminyldiphosphoundecaprenol beta-1,4-N-acetylmannosaminyltransferase (EC 2.4.1.187), no gene assigned.